AGORA2 Staphylococcus epidermidis NIH06004: Fatty acid oxidation
Organism: Staphylococcus epidermidis NIH06004
22 reactions and 16 genes.

1. acetyl-CoA C-acyltransferase (butanoyl-CoA) (r) (ACACT2r), EC 2.3.1.16
   Acetyl-CoA + Butanoyl-CoA <-> 3-Oxohexanoyl-CoA + CoA  (cytosol)
   Genes: (HMPREF1389_RS08455 or HMPREF1389_RS04720) or (HMPREF1389_RS04720 or HMPREF1389_RS08455 or EQW00_RS10910)

2. acetyl-CoA C-acyltransferase (hexanoyl-CoA) (r) (ACACT3r), EC 2.3.1.16
   Acetyl-CoA + Hexanoyl-CoA (n-C6:0CoA) <-> 3-Oxooctanoyl-CoA + CoA  (cytosol)
   Genes: HMPREF1389_RS08455 or HMPREF1389_RS04720

3. acetyl-CoA C-acyltransferase (octanoyl-CoA) (r) (ACACT4r), EC 2.3.1.16
   Acetyl-CoA + Octanoyl-CoA (n-C8:0CoA) <-> 3-Oxodecanoyl-CoA + CoA  (cytosol)
   Genes: HMPREF1389_RS08455 or HMPREF1389_RS04720

4. acetyl-CoA C-acyltransferase (decanoyl-CoA) (r) (ACACT5r), EC 2.3.1.16
   Acetyl-CoA + Decanoyl-CoA (n-C10:0CoA) <-> 3-Oxododecanoyl-CoA + CoA  (cytosol)
   Genes: HMPREF1389_RS04720 or HMPREF1389_RS08455

5. acetyl-CoA C-acyltransferase (dodecanoyl-CoA) (r) (ACACT6r), EC 2.3.1.16
   Acetyl-CoA + Dodecanoyl-CoA (n-C12:0CoA) <-> 3-Oxotetradecanoyl-CoA + CoA  (cytosol)
   Genes: HMPREF1389_RS04720 or HMPREF1389_RS08455

6. acetyl-CoA C-acyltransferase (tetradecanoyl-CoA) (r) (ACACT7r), EC 2.3.1.16
   Acetyl-CoA + Tetradecanoyl-CoA (n-C14:0CoA) <-> 3-oxopalmitoyl-CoA(4-) + CoA  (cytosol)
   Genes: HMPREF1389_RS08455 or HMPREF1389_RS04720

7. O-Acylcarnitine acylhydrolase (ACAH)
   H2O + O-Acylcarnitine <-> R total + L-Carnitine + H+  (cytosol)
   Genes: HMPREF1389_RS01590

8. Acetyl Coenzyme A Carboxylase (ACCOAC), EC 6.4.1.2
   Acetyl-CoA + ATP + Bicarbonate -> ADP + H+ + Malonyl-CoA + phosphate  (cytosol)
   Genes: HMPREF1389_RS03060 or HMPREF1389_RS03055

9. Malonyl Coenzyme A-Acp Transacylase (MCOATA), EC 2.3.1.85
   acyl carrier protein + Malonyl-CoA <-> CoA + Malonyl-[acyl-carrier protein]  (cytosol)
   Genes: HMPREF1389_RS07660 or WP_002469385.1

10. Acetyl Coenzyme A Acp Transacylase (ACOATA), EC 2.3.1.38
   acyl carrier protein + Acetyl-CoA <-> Acetyl-ACP + CoA  (cytosol)
   Genes: HMPREF1389_RS06260 and HMPREF1389_RS06255

11. fatty-acid-CoA thioesterase (hexadecanoate) (FACOAE160), EC 3.1.2.2, 3.1.2.22
   H2O + Palmitoyl-CoA (n-C16:0CoA) -> CoA + H+ + Hexadecanoate (n-C16:0)  (cytosol)
   Genes: WP_001831194.1

12. fatty-acid-CoA thioesterase (octadecanoate) (FACOAE180), EC 3.1.2.2
   H2O + Stearoyl-CoA (n-C18:0CoA) -> CoA + H+ + octadecanoate (n-C18:0)  (cytosol)
   Genes: WP_001831194.1

13. fatty-acid-CoA thioesterase (octadecenoate) (FACOAE181)
   H2O + Octadecenoyl-CoA (n-C18:1CoA) -> CoA + H+ + octadecenoate (n-C18:1)  (cytosol)
   Genes: WP_001831194.1

14. (3S)-3-Hydroxyacyl-CoA:NAD+ oxidoreductase (HACLCOAOR)
   (S)-3-Hydroxyacyl-CoA + NAD+ <-> 3-Oxoacyl-CoA + H+ + NADH  (cytosol)
   Genes: HMPREF1389_RS11485 or HMPREF1389_RS09585 or EQW00_RS03020

15. Palmitoyl Coenzyme A Hydrolase (HMR_0350), EC 3.1.2.2
   H2O + alpha-Linolenoyl-CoA -> CoA + H+ + alpha-linolenate  (cytosol)
   Genes: WP_001831194.1

16. Palmitoyl Coenzyme A Hydrolase (HMR_0362), EC 3.1.2.2
   H2O + timnodonyl coenzyme A -> CoA + H+ + timnodonic acid C20:5, n-3  (cytosol)
   Genes: WP_001831194.1

17. Palmitoyl Coenzyme A Hydrolase (HMR_0378), EC 3.1.2.2
   cervonyl coenzyme A + H2O -> CoA + cervonic acid, C22:6 n-3 + H+  (cytosol)
   Genes: WP_001831194.1

18. Palmitoyl Coenzyme A Hydrolase (HMR_0398), EC 3.1.2.2
   H2O + linoleic coenzyme A -> CoA + H+ + linoleate  (cytosol)
   Genes: WP_001831194.1

19. Palmitoyl Coenzyme A Hydrolase (HMR_0402), EC 3.1.2.2
   H2O + gamma-linolenoyl-CoA(4-) -> CoA + H+ + gamma-linolenate  (cytosol)
   Genes: WP_001831194.1

20. Palmitoyl Coenzyme A Hydrolase (HMR_0406), EC 3.1.2.2
   dihomo-gamma-linolenyl coenzyme A + H2O -> CoA + dihomo-gamma-linolenic acid (n-6) + H+  (cytosol)
   Genes: WP_001831194.1

21. Palmitoyl Coenzyme A Hydrolase (HMR_0410), EC 3.1.2.2
   arachidonoyl-CoA(4-) + H2O -> arachidonate + CoA + H+  (cytosol)
   Genes: WP_001831194.1

22. Palmitoyl-CoA:retinol O-acyltransferase (PCOAAT)
   O2 + Palmitoyl-CoA (n-C16:0CoA) + All-trans-Retinol -> Retinyl Palmitate + CoA + H2O  (cytosol)
   Genes: HMPREF1389_RS04785 or WP_002445772.1